Pyrimidine metabolism - Corynebacterium diphtheriae INCA 402
KEGG pathway cdh00240
Organism: Corynebacterium diphtheriae INCA 402 (Prokaryotes > Bacteria > Actinomycetota > Corynebacterium)
Genes are placed on KEGG's reference pathway by orthology. The organism may not use every step.
Class: Metabolism > Nucleotide metabolism

[Pyrimidine deoxyribonucleotide biosynthesis, UDP => dTTP (module M00938, complete in this genome)]
Step 1: UDP => dUDP. dUDP + Thioredoxin disulfide + H2O <=> Thioredoxin + UDP (R02018, EC 1.17.4.1). Catalysed by ribonucleoside-diphosphate reductase alpha chain: nrdE (CDB402_1733); ribonucleoside-diphosphate reductase beta chain: nrdF1 (CDB402_1731), nrdF2 (CDB402_1790).
Step 2: dUDP <=> dUTP. ATP + dUDP <=> ADP + dUTP (R02331, EC 2.7.4.6). Catalysed by nucleoside-diphosphate kinase: ndk (CDB402_1671).
Step 3: dUTP => dUMP. dUTP + H2O <=> dUMP + Diphosphate (R02100, EC 3.6.1.23). Catalysed by dUTP diphosphatase: dut2 (CDB402_1311).
Step 4: dUMP => dTMP. dUMP + 5,10-Methylenetetrahydrofolate <=> Dihydrofolate + dTMP (R02101, EC 2.1.1.45). Catalysed by thymidylate synthase: thyA (CDB402_0712). Alternatively: 5,10-Methylenetetrahydrofolate + dUMP + NADPH + H+ <=> Tetrahydrofolate + dTMP + NADP+ (R06613, EC 2.1.1.148). Catalysed by thymidylate synthase (FAD): CDB402_1375.
Step 5: dTMP => dTDP. ATP + dTMP <=> ADP + dTDP (R02094, EC 2.7.4.9). Catalysed by dTMP kinase: tmk (CDB402_0606).
Step 6: dTDP <=> dTTP. ATP + dTDP <=> ADP + dTTP (R02093, EC 2.7.4.6). Catalysed by nucleoside-diphosphate kinase: ndk.

[Deoxyribonucleotide biosynthesis, ADP/GDP/CDP/UDP => dATP/dGTP/dCTP/dUTP (module M00053, complete in this genome)]
Step 1: ADP => dADP. dADP + Thioredoxin disulfide + H2O <=> Thioredoxin + ADP (R02017, EC 1.17.4.1). Catalysed by ribonucleoside-diphosphate reductase alpha chain: nrdE; ribonucleoside-diphosphate reductase beta chain: nrdF1, nrdF2.
Step 2: dADP => dATP. ATP + dADP <=> ADP + dATP (R01137, EC 2.7.4.6). Catalysed by nucleoside-diphosphate kinase: ndk.
Step 3: New starting compound: GDP => dGDP. dGDP + Thioredoxin disulfide + H2O <=> GDP + Thioredoxin (R02019, EC 1.17.4.1). Catalysed by ribonucleoside-diphosphate reductase alpha chain: nrdE; ribonucleoside-diphosphate reductase beta chain: nrdF1, nrdF2.
Step 4: dGDP => dGTP. ATP + dGDP <=> ADP + dGTP (R01857, EC 2.7.4.6). Catalysed by nucleoside-diphosphate kinase: ndk.
Step 5: New starting compound: CDP => dCDP. dCDP + Thioredoxin disulfide + H2O <=> Thioredoxin + CDP (R02024, EC 1.17.4.1). Catalysed by ribonucleoside-diphosphate reductase alpha chain: nrdE; ribonucleoside-diphosphate reductase beta chain: nrdF1, nrdF2.
Step 6: dCDP <=> dCTP. ATP + dCDP <=> ADP + dCTP (R02326, EC 2.7.4.6). Catalysed by nucleoside-diphosphate kinase: ndk.
Step 7: New starting compound: UDP => dUDP. Reaction R02018 (nrdE, nrdF1, nrdF2), as in step 1 of module M00938.
Step 8: dUDP <=> dUTP. Reaction R02331 (ndk), as in step 2 of module M00938.

[De novo pyrimidine biosynthesis, glutamine (+ PRPP) => UMP (module M00051, partly present)]
Step 1: L-Glutamine => Carbamoyl phosphate. 2 ATP + L-Glutamine + HCO3- + H2O <=> 2 ADP + Orthophosphate + L-Glutamate + Carbamoyl phosphate (R00575, EC 6.3.5.5). Catalysed by carbamoyl-phosphate synthase large subunit: carB (CDB402_1235); carbamoyl-phosphate synthase small subunit: carA (CDB402_1236).
Step 2: Carbamoyl phosphate => N-Carbamoyl-L-aspartate. Carbamoyl phosphate + L-Aspartate <=> Orthophosphate + N-Carbamoyl-L-aspartate (R01397, EC 2.1.3.2). Catalysed by aspartate carbamoyltransferase catalytic subunit: pyrB (CDB402_1238).
Step 3: N-Carbamoyl-L-aspartate <=> (S)-Dihydroorotate. (S)-Dihydroorotate + H2O <=> N-Carbamoyl-L-aspartate (R01993, EC 3.5.2.3). Catalysed by dihydroorotase: pyrC (CDB402_1237).
Step 4: (S)-Dihydroorotate <=> Orotate. (S)-Dihydroorotate + Quinone <=> Orotate + Hydroquinone (R01868, EC 1.3.5.2). Catalysed by dihydroorotate dehydrogenase: pyrD (CDB402_1173).
Step 5: Orotate + 5-Phospho-alpha-D-ribose 1-diphosphate <=> Orotidine 5'-phosphate. Orotidine 5'-phosphate + Diphosphate <=> Orotate + 5-Phospho-alpha-D-ribose 1-diphosphate (R01870, EC 2.4.2.10). Catalysed by orotate phosphoribosyltransferase: pyrE (CDB402_1951).
Step 6: Orotidine 5'-phosphate => UMP. Orotidine 5'-phosphate <=> UMP + CO2 (R00965, EC 4.1.1.23). Catalysed by orotidine-5'-phosphate decarboxylase: pyrF (CDB402_1234).

[Pyrimidine ribonucleotide biosynthesis, UMP => UDP/UTP,CDP/CTP (module M00052, partly present)]
Step 1: UMP <=> UDP. ATP + UMP <=> ADP + UDP (R00158, EC 2.7.4.22). Catalysed by uridylate kinase: pyrH (CDB402_1415).
Step 2: UDP <=> UTP. ATP + UDP <=> ADP + UTP (R00156, EC 2.7.4.6). Catalysed by nucleoside-diphosphate kinase: ndk.
Step 3: UTP => CTP. Reaction R00571 or R00573. No gene is listed for this step.
Step 4: CTP <=> CDP. ATP + CDP <=> ADP + CTP (R00570, EC 2.7.4.6). Catalysed by nucleoside-diphosphate kinase: ndk.

[Further reactions]
  Uracil => UMP. UMP + Diphosphate <=> Uracil + 5-Phospho-alpha-D-ribose 1-diphosphate (R00966, EC 2.4.2.9). Catalysed by uracil phosphoribosyltransferase: upp (CDB402_0555); pyrimidine operon attenuation protein / uracil phosphoribosyltransferase: pyrR (CDB402_1239).
  UMP => Uridine. UMP + H2O <=> Uridine + Orthophosphate (R00963, EC 3.1.3.5). Catalysed by 5'-nucleotidase: CDB402_1584.
  Uridine => Uracil. Uridine + H2O <=> Uracil + D-Ribose (R01080, EC 3.2.2.3). Catalysed by inosine/uridine nucleosidase: iunH (CDB402_1642).
  dUMP => dUDP. ATP + dUMP <=> ADP + dUDP (R02098, EC 2.7.4.9). Catalysed by dTMP kinase: tmk.
  dUMP => Deoxyuridine. dUMP + H2O <=> Deoxyuridine + Orthophosphate (R02102, EC 3.1.3.5). Catalysed by 5'-nucleotidase: CDB402_1584.
  Deoxyuridine <=> Uracil. Deoxyuridine + Orthophosphate <=> Uracil + 2-Deoxy-D-ribose 1-phosphate (R02484, EC 2.4.2.4). Catalysed by thymidine phosphorylase: deoA (CDB402_1833).
  dTMP => Thymidine. dTMP + H2O <=> Thymidine + Orthophosphate (R01569, EC 3.1.3.5). Catalysed by 5'-nucleotidase: CDB402_1584.
  Thymidine <=> Thymine + 2-Deoxy-D-ribose 1-phosphate. Thymidine + Orthophosphate <=> Thymine + 2-Deoxy-D-ribose 1-phosphate (R01570, EC 2.4.2.4). Catalysed by thymidine phosphorylase: deoA.
  dTTP => dTMP. dTTP + H2O <=> dTMP + Diphosphate (R11323, EC 3.6.1.-). Catalysed by nucleoside triphosphate pyrophosphatase: maf (CDB402_0569).
  UTP => UMP. UTP + H2O <=> UMP + Diphosphate (R00662, EC 3.6.1.-). Catalysed by nucleoside triphosphate pyrophosphatase: maf.
  UTP => dUTP. UTP + Formate <=> dUTP + CO2 + H2O (R11635, EC 1.1.98.6). Catalysed by ribonucleoside-triphosphate reductase (formate): CDB402_0378.
  CTP => CMP. CTP + H2O <=> CMP + Diphosphate (R00515, EC 3.6.1.-). Catalysed by nucleoside triphosphate pyrophosphatase: maf.
  CMP => Cytidine. CMP + H2O <=> Cytidine + Orthophosphate (R00511, EC 3.1.3.5). Catalysed by 5'-nucleotidase: CDB402_1584.
  CMP <=> CDP. ATP + CMP <=> ADP + CDP (R00512, EC 2.7.4.25). Catalysed by CMP/dCMP kinase: cmk (CDB402_1106).
  dCMP => Deoxycytidine. dCMP + H2O <=> Deoxycytidine + Orthophosphate (R01664, EC 3.1.3.5). Catalysed by 5'-nucleotidase: CDB402_1584.
  dCMP <=> dCDP. ATP + dCMP <=> ADP + dCDP (R01665, EC 2.7.4.25). Catalysed by CMP/dCMP kinase: cmk.
  2'-Deoxy-5-hydroxymethylcytidine-5'-diphosphate => 2'-Deoxy-5-hydroxymethylcytidine-5'-triphosphate. 2'-Deoxy-5-hydroxymethylcytidine-5'-diphosphate + ATP <=> 2'-Deoxy-5-hydroxymethylcytidine-5'-triphosphate + ADP (R00139, EC 2.7.4.6). Catalysed by nucleoside-diphosphate kinase: ndk.
  Deoxycytidine => Deoxyuridine. Deoxycytidine + H2O <=> Deoxyuridine + Ammonia (R02485, EC 3.5.4.5). Catalysed by cytidine deaminase: cdd (CDB402_1834).
  dCTP => dUTP. dCTP + H2O <=> dUTP + Ammonia (R02325, EC 3.5.4.13). Catalysed by dCTP deaminase: dcd (CDB402_2005).
  Cytidine => Uridine. Cytidine + H2O <=> Uridine + Ammonia (R01878, EC 3.5.4.5). Catalysed by cytidine deaminase: cdd.
  CTP => dCTP. CTP + Formate <=> dCTP + CO2 + H2O (R11636, EC 1.1.98.6). Catalysed by ribonucleoside-triphosphate reductase (formate): CDB402_0378.

[Modules complete in this genome]
  Deoxyribonucleotide biosynthesis, ADP/GDP/CDP/UDP => dATP/dGTP/dCTP/dUTP (M00053)
  Pyrimidine deoxyribonucleotide biosynthesis, UDP => dTTP (M00938)
